# Metabolic pathways - Olsenella uli (part 3 of 4)
KEGG pathway ols01100
Organism: Olsenella uli (Prokaryotes > Bacteria > Actinomycetota > Olsenella)
Projected from a reference pathway through KEGG orthologs, so not all of it need apply to this organism.

## Further reactions
* Ammonia <=> L-Glutamine. ATP + L-Glutamate + Ammonia <=> ADP + Orthophosphate + L-Glutamine (R00253, EC 6.3.1.2). Catalysed by glutamine synthetase: Olsu_1333, Olsu_1347.
* N-(5-Phospho-D-ribosyl)anthranilate <=> 1-(2-Carboxyphenylamino)-1-deoxy-D-ribulose 5-phosphate (R03509, EC 5.3.1.24). Catalysed by phosphoribosylanthranilate isomerase: Olsu_1546.
* Indoleglycerol phosphate <=> L-Tryptophan. L-Serine + Indoleglycerol phosphate <=> L-Tryptophan + D-Glyceraldehyde 3-phosphate + H2O (R02722, EC 4.2.1.20). Catalysed by tryptophan synthase alpha chain: Olsu_1245.
* (2R)-3-Sulfolactate <=> 3-Sulfopyruvate. (2R)-3-Sulfolactate + NAD+ <=> 3-Sulfopyruvate + NADH + H+ (R07136, EC 1.1.1.337). Catalysed by L-2-hydroxycarboxylate dehydrogenase (NAD+): Olsu_0270.
* 3-Oxopropanoate <=> Acetyl-CoA. 3-Oxopropanoate + CoA + NAD+ <=> Acetyl-CoA + CO2 + NADH + H+ (R00705, EC 1.2.1.18, 1.2.1.27). Catalysed by malonate-semialdehyde dehydrogenase (acetylating) / methylmalonate-semialdehyde dehydrogenase: Olsu_0177.
* 3-Oxopropanoate <=> Acetyl-CoA. 3-Oxopropanoate + CoA + NADP+ <=> Acetyl-CoA + CO2 + NADPH + H+ (R00706, EC 1.2.1.18). Catalysed by malonate-semialdehyde dehydrogenase (acetylating) / methylmalonate-semialdehyde dehydrogenase: Olsu_0177.
* Ascorbate <=> L-Ascorbate 6-phosphate. Protein N(pi)-phospho-L-histidine + Ascorbate <=> Protein histidine + L-Ascorbate 6-phosphate (R07671, EC 2.7.1.194). Catalysed by ascorbate PTS system EIIA or EIIAB component: Olsu_0054, Olsu_0066; ascorbate PTS system EIIB component: Olsu_0056, Olsu_0067; ascorbate PTS system EIIC component: Olsu_0055, Olsu_0068.
* L-Ribulose 5-phosphate <=> D-Xylulose 5-phosphate (R05850, EC 5.1.3.4). Catalysed by L-ribulose-5-phosphate 4-epimerase: Olsu_0111, Olsu_0398.
* L-Serine <=> Pyruvate. L-Serine <=> Pyruvate + Ammonia (R00220, EC 4.3.1.17, 4.3.1.19). Catalysed by L-serine dehydratase: Olsu_1081; threonine dehydratase: Olsu_0071.
* Decaprenol phosphate + UDP-N-acetyl-D-glucosamine <=> GlcNAc-pyrophosphoryldecaprenol. UDP-N-acetyl-D-glucosamine + Decaprenol phosphate <=> UMP + GlcNAc-pyrophosphoryldecaprenol (R12075, EC 2.7.8.35). Catalysed by UDP-GlcNAc:undecaprenyl-phosphate/decaprenyl-phosphate GlcNAc-1-phosphate transferase: Olsu_0744.
* D-Galactose <=> alpha-D-Galactose (R10619, EC 5.1.3.3). Catalysed by aldose 1-epimerase: Olsu_1549.
* (S)-1-Pyrroline-5-carboxylate <=> L-Proline. L-Proline + NAD+ <=> (S)-1-Pyrroline-5-carboxylate + NADH + H+ (R01248, EC 1.5.1.2). Catalysed by pyrroline-5-carboxylate reductase: Olsu_1090.
* Prephenate <=> Phenylpyruvate. Prephenate <=> Phenylpyruvate + H2O + CO2 (R01373, EC 4.2.1.51). Catalysed by chorismate mutase / prephenate dehydratase: Olsu_0846.
* Phenylpyruvate <=> L-Phenylalanine. L-Phenylalanine + 2-Oxoglutarate <=> Phenylpyruvate + L-Glutamate (R00694, EC 2.6.1.1, 2.6.1.9). Catalysed by histidinol-phosphate aminotransferase: Olsu_1299; aspartate aminotransferase: Olsu_0095.
* alpha-D-Glucose 6-phosphate <=> D-Glucose 1-phosphate. D-Glucose 1-phosphate <=> alpha-D-Glucose 6-phosphate (R00959, EC 5.4.2.2). Catalysed by phosphoglucomutase: Olsu_0579.
* Phosphatidate <=> CDP-diacylglycerol. CTP + Phosphatidate <=> Diphosphate + CDP-diacylglycerol (R01799, EC 2.7.7.41). Catalysed by phosphatidate cytidylyltransferase: Olsu_0900.
* L-Arogenate <=> L-Phenylalanine. L-Arogenate <=> L-Phenylalanine + H2O + CO2 (R00691, EC 4.2.1.51). Catalysed by chorismate mutase / prephenate dehydratase: Olsu_0846.
* D-Ribose 5-phosphate <=> 5-Phospho-alpha-D-ribose 1-diphosphate. ATP + D-Ribose 5-phosphate <=> AMP + 5-Phospho-alpha-D-ribose 1-diphosphate (R01049, EC 2.7.6.1). Catalysed by ribose-phosphate pyrophosphokinase: Olsu_1566.
* 6-Deoxy-6-sulfo-D-fructose <=> 6-Deoxy-6-sulfo-D-fructose 1-phosphate. ATP + 6-Deoxy-6-sulfo-D-fructose <=> ADP + 6-Deoxy-6-sulfo-D-fructose 1-phosphate (R10970, EC 2.7.1.184). Catalysed by sulfofructose kinase: Olsu_0064.
* CoA <=> Acyl-carrier protein. CoA + Apo-[acyl-carrier protein] <=> Adenosine 3',5'-bisphosphate + Acyl-carrier protein (R01625, EC 2.7.8.7, 2.7.8.-). Catalysed by holo-[acyl-carrier protein] synthase: Olsu_0164; 4'-phosphopantetheinyl transferase: Olsu_1389.
* Acetoacetyl-CoA <=> (S)-3-Hydroxybutanoyl-CoA. (S)-3-Hydroxybutanoyl-CoA + NADP+ <=> Acetoacetyl-CoA + NADPH + H+ (R01976, EC 1.1.1.157). Catalysed by 3-hydroxybutyryl-CoA dehydrogenase: Olsu_0283.
* Propanoyl-CoA <=> Propanoyl phosphate. Propanoyl-CoA + Orthophosphate <=> Propanoyl phosphate + CoA (R00921, EC 2.3.1.8). Catalysed by phosphate acetyltransferase: Olsu_0526, Olsu_0827, Olsu_1014; putative phosphotransacetylase: Olsu_0312.
* L-Glutamate <=> L-Glutamine. L-Glutamine + H2O <=> L-Glutamate + Ammonia (R00256, EC 6.3.5.5). Catalysed by carbamoyl-phosphate synthase large subunit: Olsu_0782; carbamoyl-phosphate synthase small subunit: Olsu_0781.
* L-Glutamate <=> D-Glutamate (R00260, EC 5.1.1.3). Catalysed by glutamate racemase: Olsu_0411.
* 2-Oxoglutarate <=> L-Glutamate. 2 L-Glutamate + NADP+ <=> L-Glutamine + 2-Oxoglutarate + NADPH + H+ (R00114, EC 1.4.1.13). Catalysed by glutamate synthase (NADPH) small chain: Olsu_1572.
* (4R)-4-Hydroxy-2-oxoglutarate <=> L-erythro-4-Hydroxyglutamate. L-erythro-4-Hydroxyglutamate + 2-Oxoglutarate <=> (4R)-4-Hydroxy-2-oxoglutarate + L-Glutamate (R05052, EC 2.6.1.1). Catalysed by aspartate aminotransferase: Olsu_0095.
* Pyridoxine <=> Pyridoxine phosphate. ATP + Pyridoxine <=> ADP + Pyridoxine phosphate (R01909, EC 2.7.1.35). Catalysed by pyridoxine kinase: Olsu_0033.
* Ammonia <=> Hydroxylamine. Ammonia + NAD+ + H2O <=> Hydroxylamine + NADH + H+ (R00143, EC 1.7.99.1). Catalysed by hydroxylamine reductase: Olsu_1489.
* Ammonia <=> Carbamoyl phosphate. ATP + Ammonia + HCO3- <=> ADP + Carbamoyl phosphate + H2O (R00150, EC 2.7.2.2). Catalysed by carbamate kinase: Olsu_1748.
* L-Aspartate <=> D-Aspartate (R00491, EC 5.1.1.13). Catalysed by aspartate racemase: Olsu_1291.
* Acetyl phosphate <=> Acetate. Acetyl phosphate + H2O <=> Acetate + Orthophosphate (R00317, EC 3.6.1.7). Catalysed by acylphosphatase: Olsu_0569.
* Pyruvate <=> Acetyl-CoA. Acetyl-CoA + Formate <=> CoA + Pyruvate (R00212, EC 2.3.1.54). Catalysed by formate C-acetyltransferase: Olsu_0297.
* Pyruvate <=> (S)-Lactate. (S)-Lactate + NAD+ <=> Pyruvate + NADH + H+ (R00703, EC 1.1.1.27). Catalysed by L-lactate dehydrogenase: Olsu_0043.
* Pyruvate <=> (R)-Lactate. (R)-Lactate + NAD+ <=> Pyruvate + NADH + H+ (R00704, EC 1.1.1.28). Catalysed by D-lactate dehydrogenase: Olsu_0550.
* Pyruvate <=> L-Cysteine. L-Cysteine + H2O <=> Hydrogen sulfide + Pyruvate + Ammonia (R00782, EC 4.4.1.13). Catalysed by cysteine-S-conjugate beta-lyase: Olsu_0938.
* L-Cystine <=> Thiocysteine. L-Cystine + H2O <=> Pyruvate + Ammonia + Thiocysteine (R02408, EC 4.4.1.13). Catalysed by cysteine-S-conjugate beta-lyase: Olsu_0938.
* L-Cysteate <=> 3-Sulfopyruvate. L-Cysteate + 2-Oxoglutarate <=> 3-Sulfopyruvate + L-Glutamate (R02433, EC 2.6.1.1). Catalysed by aspartate aminotransferase: Olsu_0095.
* D-Alanine <=> D-Alanyl-D-alanine. ATP + 2 D-Alanine <=> ADP + Orthophosphate + D-Alanyl-D-alanine (R01150, EC 6.3.2.4). Catalysed by D-alanine-D-alanine ligase: Olsu_0004.
* D-Alanine <=> O-D-Alanyl-poly(ribitol phosphate). ATP + D-Alanine + Poly(ribitol phosphate) <=> AMP + Diphosphate + O-D-Alanyl-poly(ribitol phosphate) (R02718, EC 6.1.1.13). Catalysed by D-alanine--poly(phosphoribitol) ligase subunit 1: Olsu_1215; D-alanine--poly(phosphoribitol) ligase subunit 2: Olsu_1217.
* 3-Sulfinylpyruvate <=> 3-Sulfino-L-alanine. 3-Sulfino-L-alanine + 2-Oxoglutarate <=> 3-Sulfinylpyruvate + L-Glutamate (R02619, EC 2.6.1.1). Catalysed by aspartate aminotransferase: Olsu_0095.
* L-Cysteine + [Enzyme]-cysteine <=> [Enzyme]-S-sulfanylcysteine. [Enzyme]-cysteine + L-Cysteine <=> [Enzyme]-S-sulfanylcysteine + L-Alanine (R07460, EC 2.8.1.7). Catalysed by cysteine desulfurase: Olsu_0922, Olsu_1258.
* Mercaptopyruvate <=> L-Cysteine. L-Cysteine + 2-Oxoglutarate <=> Mercaptopyruvate + Glutamate (R00896, EC 2.6.1.1). Catalysed by aspartate aminotransferase: Olsu_0095.
* Phosphoenolpyruvate <=> Pyruvate. Nucleoside triphosphate + Pyruvate <=> NDP + Phosphoenolpyruvate (R02320, EC 2.7.1.40). Catalysed by pyruvate kinase: Olsu_0549.
* Oxaloacetate <=> L-Aspartate. L-Aspartate + H2O + Oxygen <=> Oxaloacetate + Ammonia + Hydrogen peroxide (R00357, EC 1.4.3.16). Catalysed by L-aspartate oxidase: Olsu_1387.
* (S)-3-Hydroxyisobutyrate <=> (S)-Methylmalonate semialdehyde. (S)-3-Hydroxyisobutyrate + NAD+ <=> (S)-Methylmalonate semialdehyde + NADH + H+ (R05066, EC 1.1.1.31). Catalysed by 3-hydroxyisobutyrate dehydrogenase: Olsu_1431.
* (S)-Methylmalonate semialdehyde <=> Propanoyl-CoA. (S)-Methylmalonate semialdehyde + CoA + NAD+ <=> Propanoyl-CoA + CO2 + NADH + H+ (R00935, EC 1.2.1.27). Catalysed by malonate-semialdehyde dehydrogenase (acetylating) / methylmalonate-semialdehyde dehydrogenase: Olsu_0177.
* Mandelonitrile <=> Prunasin. Prunasin + H2O <=> Mandelonitrile + D-Glucose (R02558, EC 3.2.1.21). Catalysed by beta-glucosidase: Olsu_0060, Olsu_1723, Olsu_1724, Olsu_1725.
* Prunasin <=> Amygdalin. Prunasin + D-Glucose <=> Amygdalin + H2O (R02985, EC 3.2.1.21). Catalysed by beta-glucosidase: Olsu_0060, Olsu_1723, Olsu_1724, Olsu_1725.
* Quercetin <=> Isoquercitrin. Isoquercitrin + H2O <=> Quercetin + beta-D-Glucose (R13065, EC 3.2.1.21). Catalysed by beta-glucosidase: Olsu_0060, Olsu_1723, Olsu_1724, Olsu_1725.
* Taxifolin <=> Quercetin. Quercetin <=> Taxifolin (R13067). Catalysed by flavone/flavonol reductase: Olsu_0520, Olsu_1009.
* D-Fructose 6-phosphate <=> D-Fructose 1,6-bisphosphate. Diphosphate + D-Fructose 6-phosphate <=> Orthophosphate + D-Fructose 1,6-bisphosphate (R00764, EC 2.7.1.90). Catalysed by ATP-dependent phosphofructokinase / diphosphate-dependent phosphofructokinase: Olsu_0493, Olsu_1178.
* GTP <=> Guanosine 3'-diphosphate 5'-triphosphate. ATP + GTP <=> AMP + Guanosine 3'-diphosphate 5'-triphosphate (R00429, EC 2.7.6.5). Catalysed by GTP diphosphokinase / guanosine-3',5'-bis(diphosphate) 3'-diphosphatase: Olsu_0736; GTP pyrophosphokinase: Olsu_1221.
* Guanosine 3'-diphosphate 5'-triphosphate <=> Guanosine 3',5'-bis(diphosphate). Guanosine 3'-diphosphate 5'-triphosphate + H2O <=> Guanosine 3',5'-bis(diphosphate) + Orthophosphate (R03409, EC 3.6.1.11, 3.6.1.40). Catalysed by exopolyphosphatase / guanosine-5'-triphosphate,3'-diphosphate pyrophosphatase: Olsu_1700.
* Guanosine 3',5'-bis(diphosphate) <=> GDP. Guanosine 3',5'-bis(diphosphate) + H2O <=> GDP + Diphosphate (R00336, EC 3.1.7.2). Catalysed by GTP diphosphokinase / guanosine-3',5'-bis(diphosphate) 3'-diphosphatase: Olsu_0736.
* GDP <=> GTP. GTP + Pyruvate <=> GDP + Phosphoenolpyruvate (R00430, EC 2.7.1.40). Catalysed by pyruvate kinase: Olsu_0549.
* GMP <=> Guanosine. ATP + Guanosine <=> ADP + GMP (R01228, EC 2.7.1.73). Catalysed by nucleoside kinase: Olsu_1249.
* Guanine <=> GMP. GMP + Diphosphate <=> Guanine + 5-Phospho-alpha-D-ribose 1-diphosphate (R01229, EC 2.4.2.8). Catalysed by hypoxanthine phosphoribosyltransferase: Olsu_0092.
* Xanthine <=> Xanthosine 5'-phosphate. Xanthosine 5'-phosphate + Diphosphate <=> Xanthine + 5-Phospho-alpha-D-ribose 1-diphosphate (R02142, EC 2.4.2.8). Catalysed by hypoxanthine phosphoribosyltransferase: Olsu_0092.
* Xanthosine <=> Xanthine. Xanthosine + Orthophosphate <=> Xanthine + alpha-D-Ribose 1-phosphate (R02297, EC 2.4.2.1). Catalysed by purine-nucleoside phosphorylase: Olsu_1422; purine-nucleoside phosphorylase: Olsu_0190, Olsu_1460.
* dGTP <=> dGMP. dGTP + H2O <=> dGMP + Diphosphate (R01855, EC 3.6.1.-). Catalysed by XTP/dITP diphosphohydrolase: Olsu_1683.
* dGTP <=> Deoxyguanosine. dGTP + H2O <=> Deoxyguanosine + Triphosphate (R01856, EC 3.1.5.1). Catalysed by dGTPase: Olsu_0884, Olsu_1133.
* Deoxyguanosine <=> dGMP. dGMP + H2O <=> Deoxyguanosine + Orthophosphate (R01968, EC 3.1.3.89). Catalysed by 5'-deoxynucleotidase: Olsu_0364.
* Deoxyguanosine <=> Guanine. Deoxyguanosine + Orthophosphate <=> Guanine + 2-Deoxy-D-ribose 1-phosphate (R01969, EC 2.4.2.1). Catalysed by purine-nucleoside phosphorylase: Olsu_1422; purine-nucleoside phosphorylase: Olsu_0190, Olsu_1460.
* GTP <=> dGTP. GTP + Formate <=> dGTP + CO2 + H2O (R11633, EC 1.1.98.6). Catalysed by ribonucleoside-triphosphate reductase (formate): Olsu_1499.
* Dihydrofolate <=> Folate. Dihydrofolate + NAD+ <=> Folate + NADH + H+ (R02235, EC 1.5.1.3). Catalysed by dihydrofolate reductase: Olsu_0804.
* Folate <=> Tetrahydrofolate. Tetrahydrofolate + 2 NAD+ <=> Folate + 2 NADH + 2 H+ (R00937, EC 1.5.1.3). Catalysed by dihydrofolate reductase: Olsu_0804.
* Folinic acid <=> 5,10-Methenyltetrahydrofolate. ATP + Folinic acid + H+ <=> ADP + Orthophosphate + 5,10-Methenyltetrahydrofolate (R02301, EC 6.3.3.2). Catalysed by 5-formyltetrahydrofolate cyclo-ligase: Olsu_0789, Olsu_0843.
* Tetrahydrofolate <=> 10-Formyltetrahydrofolate. L-Methionyl-tRNA + 10-Formyltetrahydrofolate <=> Tetrahydrofolate + N-Formylmethionyl-tRNA (R03940, EC 2.1.2.9). Catalysed by methionyl-tRNA formyltransferase: Olsu_1071.
* Tetrahydrofolate <=> 5,10-Methenyltetrahydrofolate. 5'-Phosphoribosylglycinamide + 5,10-Methenyltetrahydrofolate + H2O <=> 5'-Phosphoribosyl-N-formylglycinamide + Tetrahydrofolate (R04326, EC 2.1.2.2). Catalysed by phosphoribosylglycinamide formyltransferase 1: Olsu_0038.
* Folate <=> Tetrahydrofolate. Tetrahydrofolate + 2 NADP+ <=> Folate + 2 NADPH + 2 H+ (R00940, EC 1.5.1.3). Catalysed by dihydrofolate reductase: Olsu_0804.
* Dihydrofolate <=> Folate. Dihydrofolate + NADP+ <=> Folate + NADPH + H+ (R02236, EC 1.5.1.3). Catalysed by dihydrofolate reductase: Olsu_0804.
* L-Methionine <=> Methanethiol. O-Acetyl-L-homoserine + Methanethiol <=> L-Methionine + Acetate (R00651, EC 2.5.1.49). Catalysed by O-acetylhomoserine (thiol)-lyase: Olsu_0512, Olsu_1712.
* Thiosulfate <=> Sulfite. Thiosulfate + Cyanide ion <=> Sulfite + Thiocyanate (R01931, EC 2.8.1.1). Catalysed by thiosulfate sulfurtransferase: Olsu_0639.
* Adenosine <=> Adenine. Adenosine + Orthophosphate <=> Adenine + alpha-D-Ribose 1-phosphate (R01561, EC 2.4.2.1). Catalysed by purine-nucleoside phosphorylase: Olsu_1422; purine-nucleoside phosphorylase: Olsu_0190, Olsu_1460; purine-nucleoside/S-methyl-5'-thioadenosine phosphorylase / adenosine deaminase: Olsu_1093.
* AMP <=> Adenine. AMP + Diphosphate <=> Adenine + 5-Phospho-alpha-D-ribose 1-diphosphate (R00190, EC 2.4.2.7). Catalysed by adenine phosphoribosyltransferase: Olsu_0942.
* dATP <=> dADP. dATP + Pyruvate <=> dADP + Phosphoenolpyruvate (R01138, EC 2.7.1.40). Catalysed by pyruvate kinase: Olsu_0549.
* dADP <=> dAMP. ATP + dAMP <=> ADP + dADP (R01547, EC 2.7.4.3). Catalysed by adenylate kinase: Olsu_1588.
* dAMP <=> Deoxyadenosine. dAMP + H2O <=> Deoxyadenosine + Orthophosphate (R02088, EC 3.1.3.89). Catalysed by 5'-deoxynucleotidase: Olsu_0364.
* Deoxyadenosine <=> Adenine. Deoxyadenosine + Orthophosphate <=> Adenine + 2-Deoxy-D-ribose 1-phosphate (R02557, EC 2.4.2.1). Catalysed by purine-nucleoside phosphorylase: Olsu_1422; purine-nucleoside phosphorylase: Olsu_0190, Olsu_1460.
* ATP <=> dATP. ATP + Formate <=> dATP + CO2 + H2O (R11634, EC 1.1.98.6). Catalysed by ribonucleoside-triphosphate reductase (formate): Olsu_1499.
* L-Methionine <=> L-Methionine S-oxide. L-Methionine + Thioredoxin disulfide + H2O <=> L-Methionine S-oxide + Thioredoxin (R02025, EC 1.8.4.14). Catalysed by L-methionine (R)-S-oxide reductase: Olsu_0391.
* 1-(5'-Phosphoribosyl)-5-amino-4-imidazolecarboxamide <=> 5-Amino-4-imidazolecarboxyamide. 1-(5'-Phosphoribosyl)-5-amino-4-imidazolecarboxamide + Diphosphate <=> 5-Amino-4-imidazolecarboxyamide + 5-Phospho-alpha-D-ribose 1-diphosphate (R04378, EC 2.4.2.7). Catalysed by adenine phosphoribosyltransferase: Olsu_0942.
* IMP <=> Inosine. ATP + Inosine <=> ADP + IMP (R01131, EC 2.7.1.73). Catalysed by nucleoside kinase: Olsu_1249.
* Hypoxanthine <=> Adenine. Adenine + H2O <=> Hypoxanthine + Ammonia (R01244, EC 3.5.4.2). Catalysed by adenine deaminase: Olsu_1731.
* Hypoxanthine <=> Deoxyinosine. Deoxyinosine + Orthophosphate <=> Hypoxanthine + 2-Deoxy-D-ribose 1-phosphate (R02748, EC 2.4.2.1). Catalysed by purine-nucleoside phosphorylase: Olsu_1422; purine-nucleoside phosphorylase: Olsu_0190, Olsu_1460.
* IMP <=> Hypoxanthine. IMP + Diphosphate <=> Hypoxanthine + 5-Phospho-alpha-D-ribose 1-diphosphate (R01132, EC 2.4.2.8). Catalysed by hypoxanthine phosphoribosyltransferase: Olsu_0092.
* Dimethylallyl diphosphate <=> tRNA containing 6-isopentenyladenosine. Dimethylallyl diphosphate + tRNA adenine <=> Diphosphate + tRNA containing 6-isopentenyladenosine (R01122, EC 2.5.1.75). Catalysed by tRNA dimethylallyltransferase: Olsu_0953.
* 3-Methyl-2-oxobutanoic acid <=> L-Valine. L-Valine + Pyruvate <=> 3-Methyl-2-oxobutanoic acid + L-Alanine (R01215, EC 2.6.1.66). Catalysed by alanine-synthesizing transaminase: Olsu_1197.
* 2-Oxobutanoate <=> Propanoyl-CoA. 2-Oxobutanoate + CoA <=> Propanoyl-CoA + Formate (R06987, EC 2.3.1.54). Catalysed by formate C-acetyltransferase: Olsu_0297.
* D-Fructose <=> D-Fructose 6-phosphate. ATP + D-Fructose <=> ADP + D-Fructose 6-phosphate (R00760, EC 2.7.1.4). Catalysed by fructokinase: Olsu_0434.
* D-Fructose 1-phosphate <=> Glycerone phosphate. D-Fructose 1-phosphate <=> Glycerone phosphate + D-Glyceraldehyde (R02568, EC 4.1.2.13). Catalysed by fructose-bisphosphate aldolase, class II: Olsu_0063, Olsu_0112, Olsu_0672, Olsu_0682.
* D-Fructose 1-phosphate <=> D-Fructose 1,6-bisphosphate. ATP + D-Fructose 1-phosphate <=> ADP + D-Fructose 1,6-bisphosphate (R13203, EC 2.7.1.56). Catalysed by 1-phosphofructokinase: Olsu_0363, Olsu_0777.
* D-Mannose <=> D-Mannose 6-phosphate. Protein N(pi)-phospho-L-histidine + D-Mannose <=> Protein histidine + D-Mannose 6-phosphate (R02630, EC 2.7.1.191). Catalysed by mannose PTS system EIIA component: Olsu_0667; mannose PTS system EIIAB component: Olsu_0668, Olsu_1119, Olsu_1278; mannose PTS system EIIC component: Olsu_0648, Olsu_0669, Olsu_1118, Olsu_1277, Olsu_1655; mannose PTS system EIID component: Olsu_0670, Olsu_1117, Olsu_1276, Olsu_1654.
* D-Fructose <=> D-Fructose 1-phosphate. Protein N(pi)-phospho-L-histidine + D-Fructose <=> Protein histidine + D-Fructose 1-phosphate (R03232, EC 2.7.1.202). Catalysed by fructose PTS system EIIA component: Olsu_0535; fructose PTS system EIIBC or EIIC component: Olsu_0534.
* alpha-D-Glucose <=> beta-D-Glucose (R01602, EC 5.1.3.3). Catalysed by aldose 1-epimerase: Olsu_1549.
* beta-D-Glucose <=> beta-D-Glucose 6-phosphate. ATP + beta-D-Glucose <=> ADP + beta-D-Glucose 6-phosphate (R01600, EC 2.7.1.2). Catalysed by glucokinase: Olsu_0533, Olsu_1281.
* alpha-D-Glucose 6-phosphate <=> alpha-D-Glucose. Protein N(pi)-phospho-L-histidine + D-Glucose <=> Protein histidine + alpha-D-Glucose 6-phosphate (R02738, EC 2.7.1.199). Catalysed by sugar PTS system EIIA component: Olsu_0413, Olsu_1162.
* CTP <=> CMP. CTP + H2O <=> CMP + Diphosphate (R00515, EC 3.6.1.-). Catalysed by nucleoside triphosphate pyrophosphatase: Olsu_0832.
* Cytidine <=> Uridine. Cytidine + H2O <=> Uridine + Ammonia (R01878, EC 3.5.4.5). Catalysed by cytidine deaminase: Olsu_0195.
* Uracil <=> Pseudouridine 5'-phosphate. Uracil + D-Ribose 5-phosphate <=> Pseudouridine 5'-phosphate + H2O (R01055, EC 4.2.1.70). Catalysed by pseudouridylate synthase: Olsu_0187.
* Cytidine <=> Cytosine. Cytidine + Orthophosphate <=> Cytosine + alpha-D-Ribose 1-phosphate (R02296, EC 2.4.2.2). Catalysed by pyrimidine-nucleoside phosphorylase: Olsu_0196.
* CMP <=> Cytidine. ATP + Cytidine <=> ADP + CMP (R00513, EC 2.7.1.213). Catalysed by nucleoside kinase: Olsu_1249.
* CDP <=> CMP. ATP + CMP <=> ADP + CDP (R00512, EC 2.7.4.25). Catalysed by pantoate ligase / CMP/dCMP kinase: cytidylate kinase.
* dUDP <=> dUMP. ATP + dUMP <=> ADP + dUDP (R02098, EC 2.7.4.9). Catalysed by dTMP kinase: Olsu_1446.
* dUMP <=> dCMP. dCMP + H2O <=> dUMP + Ammonia (R01663, EC 3.5.4.12). Catalysed by dCMP deaminase: Olsu_1186.
* dUTP <=> UTP. UTP + Formate <=> dUTP + CO2 + H2O (R11635, EC 1.1.98.6). Catalysed by ribonucleoside-triphosphate reductase (formate): Olsu_1499.
* CTP <=> dCTP. CTP + Formate <=> dCTP + CO2 + H2O (R11636, EC 1.1.98.6). Catalysed by ribonucleoside-triphosphate reductase (formate): Olsu_1499.
* L-Serine <=> Dehydroalanine. L-Serine <=> Dehydroalanine + H2O (R00590, EC 4.3.1.17). Catalysed by L-serine dehydratase: Olsu_1081.
* Hydroxyproline <=> L-1-Pyrroline-3-hydroxy-5-carboxylate. Hydroxyproline + NAD+ <=> L-1-Pyrroline-3-hydroxy-5-carboxylate + NADH + H+ (R03291, EC 1.5.1.2). Catalysed by pyrroline-5-carboxylate reductase: Olsu_1090.
* Hydroxyproline <=> L-1-Pyrroline-3-hydroxy-5-carboxylate. Hydroxyproline + NADP+ <=> L-1-Pyrroline-3-hydroxy-5-carboxylate + NADPH + H+ (R03293, EC 1.5.1.2). Catalysed by pyrroline-5-carboxylate reductase: Olsu_1090.
* alpha-D-Ribose 1-phosphate <=> D-Ribose 5-phosphate (R01057, EC 5.4.2.2, 5.4.2.7). Catalysed by phosphoglucomutase: Olsu_0579; phosphopentomutase: Olsu_0189.
* UMP <=> UTP. UTP + H2O <=> UMP + Diphosphate (R00662, EC 3.6.1.-). Catalysed by nucleoside triphosphate pyrophosphatase: Olsu_0832.
* UMP <=> Uracil. UMP + Diphosphate <=> Uracil + 5-Phospho-alpha-D-ribose 1-diphosphate (R00966, EC 2.4.2.9). Catalysed by uracil phosphoribosyltransferase: Olsu_0123; pyrimidine operon attenuation protein / uracil phosphoribosyltransferase: Olsu_0993.
* Thiamin diphosphate <=> Thiamin monophosphate. Thiamin diphosphate + H2O <=> Thiamin monophosphate + Orthophosphate (R00615, EC 3.6.1.-). Catalysed by ribosome biogenesis GTPase / thiamine phosphate phosphatase: Olsu_0551.
* Thiamin diphosphate <=> Thiamin triphosphate. Thiamin diphosphate + ADP <=> Thiamin triphosphate + AMP (R11319, EC 2.7.4.3). Catalysed by adenylate kinase: Olsu_1588.
* Menaquinone <=> Menaquinol. Menaquinone + H+ + NADH <=> Menaquinol + NAD+ (R02964, EC 1.6.5.2). Catalysed by NAD(P)H dehydrogenase (quinone): Olsu_0817.
* UDP-N-acetylmuramoyl-L-alanyl-gamma-D-glutamyl-meso-2,6-diaminopimelate <=> UDP-N-acetylmuramoyl-L-alanyl-D-glutamyl-6-carboxy-L-lysyl-D-alanyl-D-alanine. ATP + UDP-N-acetylmuramoyl-L-alanyl-gamma-D-glutamyl-meso-2,6-diaminopimelate + D-Alanyl-D-alanine <=> ADP + Orthophosphate + UDP-N-acetylmuramoyl-L-alanyl-D-glutamyl-6-carboxy-L-lysyl-D-alanyl-D-alanine (R04617, EC 6.3.2.10). Catalysed by UDP-N-acetylmuramoyl-tripeptide--D-alanyl-D-alanine ligase: Olsu_1102.
* UDP-N-acetylmuramoyl-L-alanyl-D-glutamyl-6-carboxy-L-lysyl-D-alanyl-D-alanine <=> Undecaprenyl-diphospho-N-acetylmuramoyl-L-alanyl-D-glutamyl-meso-2,6-diaminopimeloyl-D-alanyl-D-alanine. UDP-N-acetylmuramoyl-L-alanyl-D-glutamyl-6-carboxy-L-lysyl-D-alanyl-D-alanine + di-trans,poly-cis-Undecaprenyl phosphate <=> UMP + Undecaprenyl-diphospho-N-acetylmuramoyl-L-alanyl-D-glutamyl-meso-2,6-diaminopimeloyl-D-alanyl-D-alanine (R05630, EC 2.7.8.13). Catalysed by phospho-N-acetylmuramoyl-pentapeptide-transferase: Olsu_1101.
* Undecaprenyl-diphospho-N-acetylmuramoyl-L-alanyl-D-glutamyl-meso-2,6-diaminopimeloyl-D-alanyl-D-alanine <=> Undecaprenyl-diphospho-N-acetylmuramoyl-(N-acetylglucosamine)-L-alanyl-D-glutamyl-meso-2,6-diaminopimeloyl-D-alanyl-D-alanine. Undecaprenyl-diphospho-N-acetylmuramoyl-L-alanyl-D-glutamyl-meso-2,6-diaminopimeloyl-D-alanyl-D-alanine + UDP-N-acetyl-alpha-D-glucosamine <=> Undecaprenyl-diphospho-N-acetylmuramoyl-(N-acetylglucosamine)-L-alanyl-D-glutamyl-meso-2,6-diaminopimeloyl-D-alanyl-D-alanine + UDP (R05032, EC 2.4.1.227). Catalysed by UDP-N-acetylglucosamine--N-acetylmuramyl-(pentapeptide) pyrophosphoryl-undecaprenol N-acetylglucosamine transferase: Olsu_1098.
* Sucrose <=> D-Glucose + D-Fructose. Sucrose + H2O <=> D-Fructose + D-Glucose (R00801, EC 3.2.1.26). Catalysed by beta-fructofuranosidase: Olsu_0433, Olsu_0437, Olsu_0666, Olsu_1393.
* Cellobiose <=> D-Glucose. Cellobiose + H2O <=> 2 D-Glucose (R00306, EC 3.2.1.21). Catalysed by beta-glucosidase: Olsu_0060, Olsu_1723, Olsu_1724, Olsu_1725.
* Cellodextrin <=> Cellobiose. Cellodextrin + (n-2) H2O <=> (n-2) D-Glucose + Cellobiose (R02887, EC 3.2.1.21). Catalysed by beta-glucosidase: Olsu_0060, Olsu_1723, Olsu_1724, Olsu_1725.
* 1,3-beta-D-Glucan <=> D-Glucose. 1,3-beta-D-Glucan + H2O <=> D-Glucose + 1,3-beta-D-Glucan (R00308, EC 3.2.1.58). Catalysed by glucan 1,3-beta-glucosidase: Olsu_1441.
* beta-D-Glucoside <=> D-Glucose. beta-D-Glucoside + H2O <=> D-Glucose + ROH (R03527, EC 3.2.1.21). Catalysed by beta-glucosidase: Olsu_0060, Olsu_1723, Olsu_1724, Olsu_1725.
* O-Succinyl-L-homoserine <=> 2-Oxobutanoate. O-Succinyl-L-homoserine + H2O <=> 2-Oxobutanoate + Succinate + Ammonia (R00999, EC 2.5.1.48). Catalysed by cystathionine gamma-synthase: Olsu_0801.
* O-Succinyl-L-homoserine <=> L-Homocysteine. O-Succinyl-L-homoserine + Hydrogen sulfide <=> L-Homocysteine + Succinate (R01288, EC 2.5.1.48). Catalysed by cystathionine gamma-synthase: Olsu_0801.
* Nicotinate D-ribonucleotide <=> Nicotinate. Nicotinate D-ribonucleotide + Diphosphate + ADP + Orthophosphate <=> Nicotinate + 5-Phospho-alpha-D-ribose 1-diphosphate + ATP + H2O + H+ (R01724, EC 6.3.4.21). Catalysed by nicotinate phosphoribosyltransferase: Olsu_0748.
* Nicotinate D-ribonucleotide <=> Deamino-NAD+. Deamino-NAD+ + H2O <=> AMP + Nicotinate D-ribonucleotide (R03004, EC 3.6.1.22). Catalysed by NAD+ diphosphatase: Olsu_1548.
* Nicotinate D-ribonucleoside <=> Nicotinate. Nicotinate D-ribonucleoside + Orthophosphate <=> Nicotinate + alpha-D-Ribose 1-phosphate + H+ (R02295, EC 2.4.2.1). Catalysed by purine-nucleoside phosphorylase: Olsu_1422; purine-nucleoside phosphorylase: Olsu_0190, Olsu_1460.
* NAD+ <=> NADP+. ATP + NAD+ <=> ADP + NADP+ (R00104, EC 2.7.1.23). Catalysed by NAD+ kinase: Olsu_1110.
* NAD+ <=> Nicotinamide. NAD+ + Histone N6-acetyl-L-lysine + H2O <=> Nicotinamide + Histone-L-lysine + O-Acetyl-ADP-ribose + H+ (R10633, EC 2.3.1.286). Catalysed by NAD-dependent protein deacetylase/lipoamidase: Olsu_0097.
